Transport, Inner Membrane in Escherichia coli str. K-12 substr. MG1655 (part 2 of 2)
Subsystem of eco_can_v2 (matthewmoore1/Limonene-Project), a genome-scale metabolic model of Escherichia coli str. K-12 substr. MG1655. It holds 321 reactions and 247 genes.
The model file names no subsystems; reactions are grouped by the subsystem or pathway that their identifiers have in BiGG, VMH, KEGG or MetaCyc, so a group may be only a fragment of its pathway.

168. isethionate transport via ABC system (periplasm)
   ATP [cytoplasm] + H2O [cytoplasm] + Isethionic acid [periplasm] → ADP [cytoplasm] + H+ [cytoplasm] + Isethionic acid [cytoplasm] + Phosphate [cytoplasm]
   Genes: (tauA [b0365] and tauB [b0366] and tauC [b0367]) or (ssuA [b0936] and ssuB [b0933] and ssuC [b0934])

169. KDO(2)-lipid IV A transport via ABC system (periplasm)
   ATP [cytoplasm] + H2O [cytoplasm] + KDO(2)-lipid IV(A) [cytoplasm] → ADP [cytoplasm] + H+ [cytoplasm] + KDO(2)-lipid IV(A) [periplasm] + Phosphate [cytoplasm]
   Genes: msbA [b0914]

170. L-alanyl-D-glutamate transport in via proton symport (periplasm)
   L-alanine-D-glutamate [periplasm] + H+ [periplasm] → L-alanine-D-glutamate [cytoplasm] + H+ [cytoplasm]
   Genes: dtpA [b1634] or dtpB [b3496] or dtpC [b4130] or dtpD [b0709]

171. L-alanyl-L-glutamate transport in via proton symport (periplasm)
   L-alanine-L-glutamate [periplasm] + H+ [periplasm] → L-alanine-L-glutamate [cytoplasm] + H+ [cytoplasm]
   Genes: dtpA [b1634] or dtpB [b3496] or dtpC [b4130] or dtpD [b0709]

172. L-leucine transport via ABC system (periplasm)
   ATP [cytoplasm] + H2O [cytoplasm] + L-Leucine [periplasm] → ADP [cytoplasm] + H+ [cytoplasm] + L-Leucine [cytoplasm] + Phosphate [cytoplasm]
   Genes: (livF [b3454] and livG [b3455] and livH [b3457] and livJ [b3460] and livM [b3456]) or (livF [b3454] and livG [b3455] and livH [b3457] and livK [b3458] and livM [b3456])

173. L-leucine reversible transport via proton symport (periplasm)
   H+ [periplasm] + L-Leucine [periplasm] ⇌ H+ [cytoplasm] + L-Leucine [cytoplasm]
   Genes: brnQ [b0401]

174. Lipoate transport via proton symport (periplasm)
   H+ [periplasm] + Lipoate [periplasm] → H+ [cytoplasm] + Lipoate [cytoplasm]

175. L-Lyxose transport via proton symport (periplasm)
   H+ [periplasm] + L-Lyxose [periplasm] → H+ [cytoplasm] + L-Lyxose [cytoplasm]
   Genes: rhaT [b3907]

176. D-Malate transport via proton symport (2 H) (periplasm)
   2 H+ [periplasm] + D-Malate [periplasm] → 2 H+ [cytoplasm] + D-Malate [cytoplasm]
   Genes: dctA [b3528]

177. maltohexaose transport via ABC system (periplasm)
   ATP [cytoplasm] + H2O [cytoplasm] + Maltohexaose [periplasm] → ADP [cytoplasm] + H+ [cytoplasm] + Maltohexaose [cytoplasm] + Phosphate [cytoplasm]
   Genes: malE [b4034] and malF [b4033] and malG [b4032] and malK [b4035]

178. maltopentaose transport via ABC system (periplasm)
   ATP [cytoplasm] + H2O [cytoplasm] + Maltopentaose [periplasm] → ADP [cytoplasm] + H+ [cytoplasm] + Maltopentaose [cytoplasm] + Phosphate [cytoplasm]
   Genes: malE [b4034] and malF [b4033] and malG [b4032] and malK [b4035]

179. Maltotriose transport via ABC system (periplasm), EC 3.6.3
   ATP [cytoplasm] + H2O [cytoplasm] + Maltotriose [periplasm] → ADP [cytoplasm] + H+ [cytoplasm] + Maltotriose [cytoplasm] + Phosphate [cytoplasm]
   Genes: malE [b4034] and malF [b4033] and malG [b4032] and malK [b4035]

180. maltotetraose transport via ABC system (periplasm), EC 3.6.3
   ATP [cytoplasm] + H2O [cytoplasm] + Maltotetraose [periplasm] → ADP [cytoplasm] + H+ [cytoplasm] + Maltotetraose [cytoplasm] + Phosphate [cytoplasm]
   Genes: malE [b4034] and malF [b4033] and malG [b4032] and malK [b4035]

181. maltose transport via ABC system (periplasm), EC 3.6.3.19
   ATP [cytoplasm] + H2O [cytoplasm] + Maltose [periplasm] → ADP [cytoplasm] + H+ [cytoplasm] + Maltose [cytoplasm] + Phosphate [cytoplasm]
   Genes: malE [b4034] and malF [b4033] and malG [b4032] and malK [b4035]

182. maltose transport via PEP:Pyr PTS (periplasm)
   Maltose [periplasm] + Phosphoenolpyruvate [cytoplasm] → Maltose 6'-phosphate [cytoplasm] + Pyruvate [cytoplasm]
   Genes: crr [b2417] and malX [b1621] and ptsH [b2415] and ptsI [b2416]

183. Mannose-6-phosphate transport via phosphate antiport (periplasm)
   D-Mannose 6-phosphate [periplasm] + 2 Phosphate [cytoplasm] → D-Mannose 6-phosphate [cytoplasm] + 2 Phosphate [periplasm]
   Genes: uhpT [b3666]

184. 2-O-alpha-mannosyl-D-glycerate transport via PEP:Pyr PTS (periplasm)
   2(alpha-D-Mannosyl)-D-glycerate [periplasm] + Phosphoenolpyruvate [cytoplasm] → 2(alpha-D-Mannosyl-6-phosphate)-D-glycerate [cytoplasm] + Pyruvate [cytoplasm]
   Genes: mngA [b0731] and ptsH [b2415] and ptsI [b2416]

185. D-mannose transport via PEP:Pyr PTS (periplasm)
   D-Mannose [periplasm] + Phosphoenolpyruvate [cytoplasm] → D-Mannose 6-phosphate [cytoplasm] + Pyruvate [cytoplasm]
   Genes: manX [b1817] and manY [b1818] and manZ [b1819] and ptsH [b2415] and ptsI [b2416]

186. Methanol reversible transport via diffusion (periplasm)
   Methanol [periplasm] ⇌ Methanol [cytoplasm]
   Genes: none (spontaneous)

187. D-methionine transport via ABC system (periplasm)
   ATP [cytoplasm] + H2O [cytoplasm] + D-Methionine [periplasm] → ADP [cytoplasm] + H+ [cytoplasm] + D-Methionine [cytoplasm] + Phosphate [cytoplasm]
   Genes: metI [b0198] and metN [b0199] and metQ [b0197]

188. L-methionine S-oxide transport via ABC system (periplasm)
   ATP [cytoplasm] + H2O [cytoplasm] + L-Methionine Sulfoxide [periplasm] → ADP [cytoplasm] + H+ [cytoplasm] + L-Methionine Sulfoxide [cytoplasm] + Phosphate [cytoplasm]

189. L-methionine R-oxide transport via ABC system (periplasm)
   ATP [cytoplasm] + H2O [cytoplasm] + L-methionine-R-sulfoxide [periplasm] → ADP [cytoplasm] + H+ [cytoplasm] + L-methionine-R-sulfoxide [cytoplasm] + Phosphate [cytoplasm]

190. L-methionine transport via ABC system (periplasm)
   ATP [cytoplasm] + H2O [cytoplasm] + L-Methionine [periplasm] → ADP [cytoplasm] + H+ [cytoplasm] + L-Methionine [cytoplasm] + Phosphate [cytoplasm]
   Genes: metI [b0198] and metN [b0199] and metQ [b0197]

191. S-methylmethionine permease (periplasm)
   H+ [periplasm] + S-Methyl-L-methionine [periplasm] → H+ [cytoplasm] + S-Methyl-L-methionine [cytoplasm]
   Genes: mmuP [b0260]

192. mannitol transport via PEP:Pyr PTS (periplasm)
   D-Mannitol [periplasm] + Phosphoenolpyruvate [cytoplasm] → D-Mannitol 1-phosphate [cytoplasm] + Pyruvate [cytoplasm]
   Genes: mtlA [b3599] and ptsH [b2415] and ptsI [b2416]

193. manganese (Mn+2) transport in via proton symport (periplasm)
   H+ [periplasm] + Mn2+ [periplasm] → H+ [cytoplasm] + Mn2+ [cytoplasm]
   Genes: mntH [b2392]

194. methanesulfonate transport via ABC system (periplasm)
   ATP [cytoplasm] + H2O [cytoplasm] + methanesulfonate [periplasm] → ADP [cytoplasm] + H+ [cytoplasm] + methanesulfonate [cytoplasm] + Phosphate [cytoplasm]
   Genes: ssuA [b0936] and ssuB [b0933] and ssuC [b0934]

195. Nicotinic acid uptake (periplasm)
   Nicotinate [periplasm] → Nicotinate [cytoplasm]

196. NMN permease (periplasm)
   NMN [periplasm] → NMN [cytoplasm]
   Genes: pnuC [b0751]

197. NMN transport via NMN glycohydrolase (periplasm), EC 3.2.2.14
   H2O [cytoplasm] + NMN [periplasm] → H+ [cytoplasm] + Nicotinamide [cytoplasm] + alpha-D-Ribose 5-phosphate [cytoplasm]

198. Orotate transport via proton symport (2 H) (periplasm)
   2 H+ [periplasm] + Orotate [periplasm] → 2 H+ [cytoplasm] + Orotate [cytoplasm]
   Genes: dctA [b3528]

199. phosphatidate transport via ABC system (n-C12:0, periplasm)
   ATP [cytoplasm] + H2O [cytoplasm] + 1,2-didodecanoyl-sn-glycerol 3-phosphate [cytoplasm] → ADP [cytoplasm] + H+ [cytoplasm] + 1,2-didodecanoyl-sn-glycerol 3-phosphate [periplasm] + Phosphate [cytoplasm]
   Genes: msbA [b0914]

200. phosphatidate transport via ABC system (n-C14:0, periplasm)
   ATP [cytoplasm] + H2O [cytoplasm] + 1,2-ditetradecanoyl-sn-glycerol 3-phosphate [cytoplasm] → ADP [cytoplasm] + H+ [cytoplasm] + 1,2-ditetradecanoyl-sn-glycerol 3-phosphate [periplasm] + Phosphate [cytoplasm]
   Genes: msbA [b0914]

201. phosphatidate transport via ABC system (n-C14:1, periplasm)
   ATP [cytoplasm] + H2O [cytoplasm] + 1,2-ditetradec-7-enoyl-sn-glycerol 3-phosphate [cytoplasm] → ADP [cytoplasm] + H+ [cytoplasm] + 1,2-ditetradec-7-enoyl-sn-glycerol 3-phosphate [periplasm] + Phosphate [cytoplasm]
   Genes: msbA [b0914]

202. phosphatidate transport via ABC system (n-C16:0, periplasm)
   ATP [cytoplasm] + H2O [cytoplasm] + 1,2-dihexadecanoyl-sn-glycerol 3-phosphate [cytoplasm] → ADP [cytoplasm] + H+ [cytoplasm] + 1,2-dihexadecanoyl-sn-glycerol 3-phosphate [periplasm] + Phosphate [cytoplasm]
   Genes: msbA [b0914]

203. phosphatidate transport via ABC system (n-C16:1, periplasm)
   ATP [cytoplasm] + H2O [cytoplasm] + 1,2-dihexadec-9-enoyl-sn-glycerol 3-phosphate [cytoplasm] → ADP [cytoplasm] + H+ [cytoplasm] + 1,2-dihexadec-9-enoyl-sn-glycerol 3-phosphate [periplasm] + Phosphate [cytoplasm]
   Genes: msbA [b0914]

204. phosphatidate transport via ABC system (n-C18:0, periplasm)
   ATP [cytoplasm] + H2O [cytoplasm] + 1,2-dioctadecanoyl-sn-glycerol 3-phosphate [cytoplasm] → ADP [cytoplasm] + H+ [cytoplasm] + 1,2-dioctadecanoyl-sn-glycerol 3-phosphate [periplasm] + Phosphate [cytoplasm]
   Genes: msbA [b0914]

205. phosphatidate transport via ABC system (n-C18:1, periplasm)
   ATP [cytoplasm] + H2O [cytoplasm] + 1,2-dioctadec-11-enoyl-sn-glycerol 3-phosphate [cytoplasm] → ADP [cytoplasm] + H+ [cytoplasm] + 1,2-dioctadec-11-enoyl-sn-glycerol 3-phosphate [periplasm] + Phosphate [cytoplasm]
   Genes: msbA [b0914]

206. phenylacetaldehyde reversible transport via proton symport (periplasm)
   H+ [periplasm] + Phenylacetaldehyde [periplasm] ⇌ H+ [cytoplasm] + Phenylacetaldehyde [cytoplasm]

207. phosphatidylethanolamine transport via ABC system (n-C12:0, periplasm)
   ATP [cytoplasm] + H2O [cytoplasm] + phosphatidylethanolamine (didodecanoyl, n-C12:0) [cytoplasm] → ADP [cytoplasm] + H+ [cytoplasm] + phosphatidylethanolamine (didodecanoyl, n-C12:0) [periplasm] + Phosphate [cytoplasm]
   Genes: msbA [b0914]

208. phosphatidylethanolamine transport via ABC system (n-C14:0, periplasm)
   ATP [cytoplasm] + H2O [cytoplasm] + phosphatidylethanolamine (ditetradecanoyl, n-C14:0) [cytoplasm] → ADP [cytoplasm] + H+ [cytoplasm] + phosphatidylethanolamine (ditetradecanoyl, n-C14:0) [periplasm] + Phosphate [cytoplasm]
   Genes: msbA [b0914]

209. phosphatidylethanolamine transport via ABC system (n-C14:1, periplasm)
   ATP [cytoplasm] + H2O [cytoplasm] + phosphatidylethanolamine (ditetradec-7-enoyl, n-C14:1) [cytoplasm] → ADP [cytoplasm] + H+ [cytoplasm] + phosphatidylethanolamine (ditetradec-7-enoyl, n-C14:1) [periplasm] + Phosphate [cytoplasm]
   Genes: msbA [b0914]

210. phosphatidylethanolamine transport via ABC system (n-C16:0, periplasm)
   ATP [cytoplasm] + H2O [cytoplasm] + phosphatidylethanolamine (dihexadecanoyl, n-C16:0) [cytoplasm] → ADP [cytoplasm] + H+ [cytoplasm] + phosphatidylethanolamine (dihexadecanoyl, n-C16:0) [periplasm] + Phosphate [cytoplasm]
   Genes: msbA [b0914]

211. phosphatidylethanolamine transport via ABC system (n-C16:1, periplasm)
   ATP [cytoplasm] + H2O [cytoplasm] + phosphatidylethanolamine (dihexadec-9enoyl, n-C16:1) [cytoplasm] → ADP [cytoplasm] + H+ [cytoplasm] + phosphatidylethanolamine (dihexadec-9enoyl, n-C16:1) [periplasm] + Phosphate [cytoplasm]
   Genes: msbA [b0914]

212. phosphatidylethanolamine transport via ABC system (n-C18:0, periplasm)
   ATP [cytoplasm] + H2O [cytoplasm] + phosphatidylethanolamine (dioctadecanoyl, n-C18:0) [cytoplasm] → ADP [cytoplasm] + H+ [cytoplasm] + phosphatidylethanolamine (dioctadecanoyl, n-C18:0) [periplasm] + Phosphate [cytoplasm]
   Genes: msbA [b0914]

213. phosphatidylethanolamine transport via ABC system (n-C18:1, periplasm)
   ATP [cytoplasm] + H2O [cytoplasm] + phosphatidylethanolamine (dioctadec-11-enoyl, n-C18:1) [cytoplasm] → ADP [cytoplasm] + H+ [cytoplasm] + phosphatidylethanolamine (dioctadec-11-enoyl, n-C18:1) [periplasm] + Phosphate [cytoplasm]
   Genes: msbA [b0914]

214. phosphatidylglycerol transport via ABC system (n-C12:0, periplasm)
   ATP [cytoplasm] + H2O [cytoplasm] + Phosphatidylglycerol (didodecanoyl, n-C12:0) [cytoplasm] → ADP [cytoplasm] + H+ [cytoplasm] + Phosphatidylglycerol (didodecanoyl, n-C12:0) [periplasm] + Phosphate [cytoplasm]
   Genes: msbA [b0914]

215. phosphatidylglycerol transport via ABC system (n-C14:0, periplasm)
   ATP [cytoplasm] + H2O [cytoplasm] + Phosphatidylglycerol (ditetradecanoyl, n-C14:0) [cytoplasm] → ADP [cytoplasm] + H+ [cytoplasm] + Phosphatidylglycerol (ditetradecanoyl, n-C14:0) [periplasm] + Phosphate [cytoplasm]
   Genes: msbA [b0914]

216. phosphatidylglycerol transport via ABC system (n-C14:1, periplasm)
   ATP [cytoplasm] + H2O [cytoplasm] + Phosphatidylglycerol (ditetradec-7-enoyl, n-C14:1) [cytoplasm] → ADP [cytoplasm] + H+ [cytoplasm] + Phosphatidylglycerol (ditetradec-7-enoyl, n-C14:1) [periplasm] + Phosphate [cytoplasm]
   Genes: msbA [b0914]

217. phosphatidylglycerol transport via ABC system (n-C16:0, periplasm)
   ATP [cytoplasm] + H2O [cytoplasm] + Phosphatidylglycerol (dihexadecanoyl, n-C16:0) [cytoplasm] → ADP [cytoplasm] + H+ [cytoplasm] + Phosphatidylglycerol (dihexadecanoyl, n-C16:0) [periplasm] + Phosphate [cytoplasm]
   Genes: msbA [b0914]

218. phosphatidylglycerol transport via ABC system (n-C16:1, periplasm)
   ATP [cytoplasm] + H2O [cytoplasm] + Phosphatidylglycerol (dihexadec-9-enoyl, n-C16:1) [cytoplasm] → ADP [cytoplasm] + H+ [cytoplasm] + Phosphatidylglycerol (dihexadec-9-enoyl, n-C16:1) [periplasm] + Phosphate [cytoplasm]
   Genes: msbA [b0914]

219. phosphatidylglycerol transport via ABC system (n-C18:0, periplasm)
   ATP [cytoplasm] + H2O [cytoplasm] + Phosphatidylglycerol (dioctadecanoyl, n-C18:0) [cytoplasm] → ADP [cytoplasm] + H+ [cytoplasm] + Phosphatidylglycerol (dioctadecanoyl, n-C18:0) [periplasm] + Phosphate [cytoplasm]
   Genes: msbA [b0914]

220. phosphatidylglycerol transport via ABC system (n-C18:1, periplasm)
   ATP [cytoplasm] + H2O [cytoplasm] + Phosphatidylglycerol (dioctadec-11-enoyl, n-C18:1) [cytoplasm] → ADP [cytoplasm] + H+ [cytoplasm] + Phosphatidylglycerol (dioctadec-11-enoyl, n-C18:1) [periplasm] + Phosphate [cytoplasm]
   Genes: msbA [b0914]

221. phosphatidylglycerophosphate transport via ABC system (n-C12:0, periplasm)
   ATP [cytoplasm] + H2O [cytoplasm] + Phosphatidylglycerophosphate (didodecanoyl, n-C12:0) [cytoplasm] → ADP [cytoplasm] + H+ [cytoplasm] + Phosphatidylglycerophosphate (didodecanoyl, n-C12:0) [periplasm] + Phosphate [cytoplasm]
   Genes: msbA [b0914]

222. phosphatidylglycerophosphate transport via ABC system (n-C14:0, periplasm)
   ATP [cytoplasm] + H2O [cytoplasm] + Phosphatidylglycerophosphate (ditetradecanoyl, n-C14:0) [cytoplasm] → ADP [cytoplasm] + H+ [cytoplasm] + Phosphatidylglycerophosphate (ditetradecanoyl, n-C14:0) [periplasm] + Phosphate [cytoplasm]
   Genes: msbA [b0914]

223. phosphatidylglycerophosphate transport via ABC system (n-C14:1, periplasm)
   ATP [cytoplasm] + H2O [cytoplasm] + Phosphatidylglycerophosphate (ditetradec-7-enoyl, n-C14:1) [cytoplasm] → ADP [cytoplasm] + H+ [cytoplasm] + Phosphatidylglycerophosphate (ditetradec-7-enoyl, n-C14:1) [periplasm] + Phosphate [cytoplasm]
   Genes: msbA [b0914]

224. phosphatidylglycerophosphate transport via ABC system (n-C16:0, periplasm)
   ATP [cytoplasm] + H2O [cytoplasm] + Phosphatidylglycerophosphate (dihexadecanoyl, n-C16:0) [cytoplasm] → ADP [cytoplasm] + H+ [cytoplasm] + Phosphatidylglycerophosphate (dihexadecanoyl, n-C16:0) [periplasm] + Phosphate [cytoplasm]
   Genes: msbA [b0914]

225. phosphatidylglycerophosphate transport via ABC system (n-C16:1, periplasm)
   ATP [cytoplasm] + H2O [cytoplasm] + Phosphatidylglycerophosphate (dihexadec-9-enoyl, n-C16:1) [cytoplasm] → ADP [cytoplasm] + H+ [cytoplasm] + Phosphatidylglycerophosphate (dihexadec-9-enoyl, n-C16:1) [periplasm] + Phosphate [cytoplasm]
   Genes: msbA [b0914]

226. phosphatidylglycerophosphate transport via ABC system (n-C18:0, periplasm)
   ATP [cytoplasm] + H2O [cytoplasm] + Phosphatidylglycerophosphate (dioctadecanoyl, n-C18:0) [cytoplasm] → ADP [cytoplasm] + H+ [cytoplasm] + Phosphatidylglycerophosphate (dioctadecanoyl, n-C18:0) [periplasm] + Phosphate [cytoplasm]
   Genes: msbA [b0914]

227. phosphatidylglycerophosphate transport via ABC system (n-C18:1, periplasm)
   ATP [cytoplasm] + H2O [cytoplasm] + Phosphatidylglycerophosphate (dioctadec-11-enoyl, n-C18:1) [cytoplasm] → ADP [cytoplasm] + H+ [cytoplasm] + Phosphatidylglycerophosphate (dioctadec-11-enoyl, n-C18:1) [periplasm] + Phosphate [cytoplasm]
   Genes: msbA [b0914]

228. protoheme transport via ABC system (periplasm), EC 3.6.3.41
   ATP [cytoplasm] + H2O [cytoplasm] + Protoheme [cytoplasm] → ADP [cytoplasm] + H+ [cytoplasm] + Protoheme [periplasm] + Phosphate [cytoplasm]
   Genes: ccmA [b2201] and ccmB [b2200] and ccmC [b2199] and ccmD [b2198] and ccmE [b2197]

229. L-phenylalanine reversible transport via proton symport (periplasm)
   H+ [periplasm] + L-Phenylalanine [periplasm] ⇌ H+ [cytoplasm] + L-Phenylalanine [cytoplasm]
   Genes: yddG [b1473] or aroP [b0112] or pheP [b0576]

230. Pantothenate sodium symporter (periplasm)
   Sodium [periplasm] + (R)-Pantothenate [periplasm] → Sodium [cytoplasm] + (R)-Pantothenate [cytoplasm]
   Genes: panF [b3258]

231. propanal transport via channel (periplasm)
   Propanal [cytoplasm] ⇌ Propanal [periplasm]

232. Na+/Propionate symporter (periplasm)
   Sodium [periplasm] + Propionate (n-C3:0) [periplasm] → Sodium [cytoplasm] + Propionate (n-C3:0) [cytoplasm]
   Genes: putP [b1015]

233. 3-phenylpropionate transport via proton symport, reversible (periplasm)
   H+ [periplasm] + Phenylpropanoate [periplasm] ⇌ H+ [cytoplasm] + Phenylpropanoate [cytoplasm]
   Genes: hcaT [b2536]

234. L-Prolinylglycine (Pro-Gly) transport via ABC system (periplasm)
   ATP [cytoplasm] + H2O [cytoplasm] + L-Prolinylglycine [periplasm] → ADP [cytoplasm] + H+ [cytoplasm] + Phosphate [cytoplasm] + L-Prolinylglycine [cytoplasm]
   Genes: dppA [b3544] and dppB [b3543] and dppC [b3542] and dppD [b3541] and dppF [b3540]

235. L-proline transport via ABC system (periplasm)
   ATP [cytoplasm] + H2O [cytoplasm] + L-Proline [periplasm] → ADP [cytoplasm] + H+ [cytoplasm] + Phosphate [cytoplasm] + L-Proline [cytoplasm]
   Genes: proV [b2677] and proW [b2678] and proX [b2679]

236. L-proline reversible transport via proton symport (periplasm)
   H+ [periplasm] + L-Proline [periplasm] ⇌ H+ [cytoplasm] + L-Proline [cytoplasm]
   Genes: proP [b4111]

237. Na+/Proline-L symporter (periplasm)
   Sodium [periplasm] + L-Proline [periplasm] → Sodium [cytoplasm] + L-Proline [cytoplasm]
   Genes: putP [b1015]

238. psicoselysine transport via proton symport (periplasm)
   H+ [periplasm] + psicoselysine [periplasm] → H+ [cytoplasm] + psicoselysine [cytoplasm]
   Genes: frlA [b3370]

239. putrescine transport via ABC system (periplasm), EC 3.6.3.31
   ATP [cytoplasm] + H2O [cytoplasm] + Putrescine [periplasm] → ADP [cytoplasm] + H+ [cytoplasm] + Phosphate [cytoplasm] + Putrescine [cytoplasm]
   Genes: (potF [b0854] and potG [b0855] and potH [b0856] and potI [b0857]) or (potA [b1126] and potB [b1125] and potC [b1124] and potD [b1123]) or (ydcS [b1440] and ydcT [b1441] and ydcU [b1442] and ydcV [b1443])

240. putrescine/ornithine antiporter (periplasm)
   Ornithine [cytoplasm] + Putrescine [periplasm] ⇌ Ornithine [periplasm] + Putrescine [cytoplasm]
   Genes: potE [b0692]

241. arginine/ornithine antiporter (periplasm)
   L-Arginine [periplasm] + Ornithine [cytoplasm] ⇌ L-Arginine [cytoplasm] + Ornithine [periplasm]
   Genes: ydgI [b1605]

242. Arginine/agmatine antiport (periplasm)
   Agmatine [cytoplasm] + L-Arginine [periplasm] ⇌ Agmatine [periplasm] + L-Arginine [cytoplasm]
   Genes: adiC [b4115]

243. L-arginine transport out via proton antiport (cytoplasm to periplasm)
   L-Arginine [cytoplasm] + H+ [periplasm] → L-Arginine [periplasm] + H+ [cytoplasm]
   Genes: argO [b2923]

244. L-arginine transport via ABC system (periplasm), EC 3.6.3.21
   L-Arginine [periplasm] + ATP [cytoplasm] + H2O [cytoplasm] → ADP [cytoplasm] + L-Arginine [cytoplasm] + H+ [cytoplasm] + Phosphate [cytoplasm]
   Genes: (argT [b2310] and hisM [b2307] and hisP [b2306] and hisQ [b2308]) or (artI [b0863] and artJ [b0860] and artM [b0861] and artP [b0864] and artQ [b0862])

245. ornithine transport via ABC system (periplasm), EC 3.6.3.21
   ATP [cytoplasm] + H2O [cytoplasm] + Ornithine [periplasm] → ADP [cytoplasm] + H+ [cytoplasm] + Ornithine [cytoplasm] + Phosphate [cytoplasm]
   Genes: argT [b2310] and hisM [b2307] and hisP [b2306] and hisQ [b2308]

246. putrescine transport in via proton symport
   H+ [periplasm] + Putrescine [periplasm] → H+ [cytoplasm] + Putrescine [cytoplasm]
   Genes: puuP [b1296] or potE [b0692]

247. pyridoxamine import
   Pyridoxamine [periplasm] → Pyridoxamine [cytoplasm]

248. pyridoxine import
   Pyridoxine [periplasm] → Pyridoxine [cytoplasm]

249. pyridoxal import
   Pyridoxal [periplasm] → Pyridoxal [cytoplasm]

250. Quinate transport (periplasm)
   Quinate [periplasm] ⇌ Quinate [cytoplasm]

251. D-ribose transport via ABC system (periplasm), EC 3.6.3.17
   ATP [cytoplasm] + H2O [cytoplasm] + D-Ribose [periplasm] → ADP [cytoplasm] + H+ [cytoplasm] + Phosphate [cytoplasm] + D-Ribose [cytoplasm]
   Genes: (yjfF [b4231] and ytfQ [b4227] and ytfR [b4485] and ytfT [b4230]) or (rbsA [b3749] and rbsB [b3751] and rbsC [b3750] and rbsD [b3748]) or (alsA [b4087] and alsB [b4088] and alsC [b4086])

252. L-rhamnose transport via proton symport (periplasm)
   H+ [periplasm] + L-Rhamnose [periplasm] → H+ [cytoplasm] + L-Rhamnose [cytoplasm]
   Genes: rhaT [b3907]

253. D-sorbitol transport via PEP:Pyr PTS (periplasm)
   Phosphoenolpyruvate [cytoplasm] + D-Sorbitol [periplasm] → Pyruvate [cytoplasm] + D-Sorbitol 6-phosphate [cytoplasm]
   Genes: ptsH [b2415] and ptsI [b2416] and srlA [b2702] and srlB [b2704] and srlE [b2703]

254. L-serine reversible transport via proton symport (periplasm)
   H+ [periplasm] + L-Serine [periplasm] ⇌ H+ [cytoplasm] + L-Serine [cytoplasm]
   Genes: sdaC [b2796] or tdcC [b3116]

255. L-serine via sodium symport (periplasm)
   Sodium [periplasm] + L-Serine [periplasm] → Sodium [cytoplasm] + L-Serine [cytoplasm]
   Genes: sstT [b3089]

256. shikimate transport in via proton symport (periplasm)
   H+ [periplasm] + Shikimate [periplasm] → H+ [cytoplasm] + Shikimate [cytoplasm]
   Genes: shiA [b1981]

257. sucrose transport via PEP:Pyr  (periplasm)
   Phosphoenolpyruvate [cytoplasm] + Sucrose [periplasm] → Pyruvate [cytoplasm] + Sucrose 6-phosphate [cytoplasm]
   Genes: crr [b2417] and murP [b2429] and ptsH [b2415] and ptsI [b2416]

258. sulfoacetate transport via ABC system (periplasm)
   ATP [cytoplasm] + H2O [cytoplasm] + sulfoacetate [periplasm] → ADP [cytoplasm] + H+ [cytoplasm] + Phosphate [cytoplasm] + sulfoacetate [cytoplasm]
   Genes: ssuA [b0936] and ssuB [b0933] and ssuC [b0934]

259. D-tartrate transport via proton symport (3 H) (periplasm)
   3 H+ [periplasm] + D-tartrate [periplasm] → 3 H+ [cytoplasm] + D-tartrate [cytoplasm]
   Genes: dcuB [b4123]

260. taurine transport via ABC system (periplasm), EC 3.6.3.36
   ATP [cytoplasm] + H2O [cytoplasm] + Taurine [periplasm] → ADP [cytoplasm] + H+ [cytoplasm] + Phosphate [cytoplasm] + Taurine [cytoplasm]
   Genes: tauA [b0365] and tauB [b0366] and tauC [b0367]

261. thiol:disulfide reductase (DsbC)
   protein disulfide isomerase II (oxidized) [periplasm] + fused thiol:disulfide interchange protein (reduced) [cytoplasm] → protein disulfide isomerase II (reduced) [periplasm] + fused thiol:disulfide interchange protein (oxidized) [cytoplasm]
   Genes: dsbC [b2893] and dsbD [b4136]

262. thiol:disulfide reductase (DsbG)
   fused thiol:disulfide interchange protein (reduced) [cytoplasm] + periplasmic disulfide isomerase/thiol-disulphide oxidase (oxidized) [periplasm] → fused thiol:disulfide interchange protein (oxidized) [cytoplasm] + periplasmic disulfide isomerase/thiol-disulphide oxidase (reduced) [periplasm]
   Genes: dsbD [b4136] and dsbG [b0604]

263. thymidine transport in via proton symport (periplasm)
   H+ [periplasm] + Thymidine [periplasm] → H+ [cytoplasm] + Thymidine [cytoplasm]
   Genes: nupC [b2393] or nupG [b2964]

264. thiamine transport via ABC system (periplasm)
   ATP [cytoplasm] + H2O [cytoplasm] + Thiamin [periplasm] → ADP [cytoplasm] + H+ [cytoplasm] + Phosphate [cytoplasm] + Thiamin [cytoplasm]
   Genes: thiB [b0068] and thiP [b0067] and thiQ [b0066]

265. thymine transport out via proton antiport (periplasm)
   H+ [periplasm] + Thymine [cytoplasm] → H+ [cytoplasm] + Thymine [periplasm]

266. trehalose transport via PEP:Pyr PTS (periplasm), EC 2.7.1.69
   Phosphoenolpyruvate [cytoplasm] + Trehalose [periplasm] → Pyruvate [cytoplasm] + alpha,alpha'-Trehalose 6-phosphate [cytoplasm]
   Genes: crr [b2417] and ptsH [b2415] and ptsI [b2416] and treB [b4240]

267. L-tryptophan reversible transport via proton symport (periplasm)
   H+ [periplasm] + L-Tryptophan [periplasm] ⇌ H+ [cytoplasm] + L-Tryptophan [cytoplasm]
   Genes: mtr [b3161] or tnaB [b3709] or yddG [b1473] or aroP [b0112]

268. L-tyrosine reversible transport via proton symport (periplasm)
   H+ [periplasm] + L-Tyrosine [periplasm] ⇌ H+ [cytoplasm] + L-Tyrosine [cytoplasm]
   Genes: yddG [b1473] or tyrP [b1907] or aroP [b0112] or pheP [b0576]

269. uracil transport in via proton symport (periplasm)
   H+ [periplasm] + Uracil [periplasm] → H+ [cytoplasm] + Uracil [cytoplasm]
   Genes: uraA [b2497]

270. Urea transport via facilitate diffusion (periplasm)
   Urea [periplasm] ⇌ Urea [cytoplasm]
   Genes: glpF [b3927]

271. uridine transport in via proton symport (periplasm)
   H+ [periplasm] + Uridine [periplasm] → H+ [cytoplasm] + Uridine [cytoplasm]
   Genes: nupC [b2393] or nupG [b2964]

272. L-valine transport via ABC system (periplasm)
   ATP [cytoplasm] + H2O [cytoplasm] + L-Valine [periplasm] → ADP [cytoplasm] + H+ [cytoplasm] + Phosphate [cytoplasm] + L-Valine [cytoplasm]
   Genes: livF [b3454] and livG [b3455] and livH [b3457] and livJ [b3460] and livM [b3456]

273. L-valine reversible transport via proton symport (periplasm)
   H+ [periplasm] + L-Valine [periplasm] ⇌ H+ [cytoplasm] + L-Valine [cytoplasm]
   Genes: brnQ [b0401] or (ygaH [b2683] and ygaZ [b2682])

274. xanthine transport in via proton symport (periplasm)
   H+ [periplasm] + Xanthine [periplasm] → H+ [cytoplasm] + Xanthine [cytoplasm]
   Genes: xanP [b3654] or xanQ [b2882]

275. xanthine reversible transport (periplasm)
   Xanthine [periplasm] ⇌ Xanthine [cytoplasm]

276. Xanthosine transport via proton symport (periplasm)
   H+ [periplasm] + Xanthosine [periplasm] ⇌ H+ [cytoplasm] + Xanthosine [cytoplasm]
   Genes: xapB [b2406]

277. L-xylulose transport in via proton symport (periplasm)
   H+ [periplasm] + L-Xylulose [periplasm] → H+ [cytoplasm] + L-Xylulose [cytoplasm]
   Genes: yiaM [b3577] and yiaN [b3578] and yiaO [b3579]

278. D-xylose transport via ABC system (periplasm)
   ATP [cytoplasm] + H2O [cytoplasm] + D-Xylose [periplasm] → ADP [cytoplasm] + H+ [cytoplasm] + Phosphate [cytoplasm] + D-Xylose [cytoplasm]
   Genes: xylF [b3566] and xylG [b3567] and xylH [b3568]

279. D-xylose transport in via proton symport (periplasm)
   H+ [periplasm] + D-Xylose [periplasm] → H+ [cytoplasm] + D-Xylose [cytoplasm]
   Genes: xylE [b4031]

280. L-arabinose transport via ABC system (periplasm), EC 3.6.3.17
   L-Arabinose [periplasm] + ATP [cytoplasm] + H2O [cytoplasm] → ADP [cytoplasm] + L-Arabinose [cytoplasm] + H+ [cytoplasm] + Phosphate [cytoplasm]
   Genes: araF [b1901] and araG [b1900] and araH [b4460]

281. L-arabinose transport via proton symport (periplasm)
   L-Arabinose [periplasm] + H+ [periplasm] ⇌ L-Arabinose [cytoplasm] + H+ [cytoplasm]
   Genes: araE [b2841]

282. L-arabinose transport via proton antiport (periplasm)
   L-Arabinose [cytoplasm] + H+ [periplasm] → L-Arabinose [periplasm] + H+ [cytoplasm]
   Genes: ydeA [b1528]

283. Lysine/Cadaverine antiporter (periplasm)
   1,5-Diaminopentane [cytoplasm] + H+ [periplasm] + L-Lysine [periplasm] → 1,5-Diaminopentane [periplasm] + H+ [cytoplasm] + L-Lysine [cytoplasm]
   Genes: cadB [b4132]

284. L-lysine transport out via proton antiport (cytoplasm to periplasm)
   H+ [periplasm] + L-Lysine [cytoplasm] → H+ [cytoplasm] + L-Lysine [periplasm]
   Genes: argO [b2923]

285. L-lysine transport via ABC system (periplasm), EC 3.6.3.21
   ATP [cytoplasm] + H2O [cytoplasm] + L-Lysine [periplasm] → ADP [cytoplasm] + H+ [cytoplasm] + L-Lysine [cytoplasm] + Phosphate [cytoplasm]
   Genes: argT [b2310] and hisM [b2307] and hisP [b2306] and hisQ [b2308]

286. L-lysine transport in via proton symport (periplasm)
   H+ [periplasm] + L-Lysine [periplasm] → H+ [cytoplasm] + L-Lysine [cytoplasm]
   Genes: lysP [b2156]

287. citrate transport out via proton antiport (periplasm)
   Citrate [cytoplasm] + H+ [periplasm] → Citrate [periplasm] + H+ [cytoplasm]

288. Citrate transport via succinate antiport (periplasm)
   Citrate [periplasm] + Succinate [cytoplasm] → Citrate [cytoplasm] + Succinate [periplasm]
   Genes: citT [b0612]

289. succinate transport via proton symport (2 H) (periplasm)
   2 H+ [periplasm] + Succinate [periplasm] → 2 H+ [cytoplasm] + Succinate [cytoplasm]
   Genes: dctA [b3528]

290. succinate:aspartate antiporter (periplasm)
   L-Aspartate [periplasm] + Succinate [cytoplasm] → L-Aspartate [cytoplasm] + Succinate [periplasm]
   Genes: dcuA [b4138] or dcuB [b4123] or dcuC [b0621] Closed in the default model.

291. Succintate transport via proton symport (3 H) (periplasm)
   3 H+ [periplasm] + Succinate [periplasm] → 3 H+ [cytoplasm] + Succinate [cytoplasm]
   Genes: dcuB [b4123] or dcuA [b4138]

292. succinate transport out via proton antiport (periplasm)
   H+ [periplasm] + Succinate [cytoplasm] → H+ [cytoplasm] + Succinate [periplasm]

293. Tartrate/succinate antiporter (periplasm)
   Succinate [cytoplasm] + L-tartrate [periplasm] ⇌ Succinate [periplasm] + L-tartrate [cytoplasm]
   Genes: ttdT [b3063]

294. succinate:fumarate antiporter (periplasm)
   Fumarate [periplasm] + Succinate [cytoplasm] → Fumarate [cytoplasm] + Succinate [periplasm]
   Genes: dcuB [b4123] or dcuC [b0621] or dcuA [b4138] Closed in the default model.

295. succinate:malate antiporter (periplasm)
   L-Malate [periplasm] + Succinate [cytoplasm] → L-Malate [cytoplasm] + Succinate [periplasm]
   Genes: dcuA [b4138] or dcuB [b4123] or dcuC [b0621] Closed in the default model.

296. L-malate transport out via proton antiport (periplasm)
   H+ [periplasm] + L-Malate [cytoplasm] → H+ [cytoplasm] + L-Malate [periplasm]

297. Malate transport via proton symport (2 H) (periplasm)
   2 H+ [periplasm] + L-Malate [periplasm] → 2 H+ [cytoplasm] + L-Malate [cytoplasm]
   Genes: dctA [b3528]

298. Malate transport via proton symport (3 H) (periplasm)
   3 H+ [periplasm] + L-Malate [periplasm] → 3 H+ [cytoplasm] + L-Malate [cytoplasm]
   Genes: dcuB [b4123] or dcuA [b4138]

299. succinate:D-tartrate antiporter (periplasm)
   Succinate [cytoplasm] + D-tartrate [periplasm] → Succinate [periplasm] + D-tartrate [cytoplasm]
   Genes: dcuB [b4123] Closed in the default model.

300. D-carnitine transport via ABC system (periplasm)
   ATP [cytoplasm] + D-Carnitine [periplasm] + H2O [cytoplasm] → ADP [cytoplasm] + D-Carnitine [cytoplasm] + H+ [cytoplasm] + Phosphate [cytoplasm]
   Genes: proV [b2677] and proW [b2678] and proX [b2679]

301. D-carnitine outward transport (H+ antiport)
   D-Carnitine [periplasm] + H+ [periplasm] ⇌ D-Carnitine [cytoplasm] + H+ [cytoplasm]
   Genes: proP [b4111]

302. L-carnitine/D-carnitine antiporter (periplasm)
   D-Carnitine [cytoplasm] + L-Carnitine [periplasm] → D-Carnitine [periplasm] + L-Carnitine [cytoplasm]
   Genes: caiT [b0040]

303. L-cysteine export via ABC system (cytoplasm to periplasm), EC 3.6.3.21
   ATP [cytoplasm] + L-Cysteine [cytoplasm] + H2O [cytoplasm] → ADP [cytoplasm] + L-Cysteine [periplasm] + H+ [cytoplasm] + Phosphate [cytoplasm]
   Genes: cydC [b0886] and cydD [b0887]

304. L-cysteine uptake via ABC system (periplasm), EC 3.6.3.21
   ATP [cytoplasm] + L-Cysteine [periplasm] + H2O [cytoplasm] → ADP [cytoplasm] + L-Cysteine [cytoplasm] + H+ [cytoplasm] + Phosphate [cytoplasm]

305. L-cysteine export via facilitated transport
   L-Cysteine [cytoplasm] → L-Cysteine [periplasm]
   Genes: eamB [b2578] or eamA [b1533]

306. formate transport via proton symport (uptake only, periplasm)
   Formate [periplasm] + H+ [periplasm] → Formate [cytoplasm] + H+ [cytoplasm]
   Genes: focA [b0904] or focB [b2492]

307. formate transport via diffusion (cytoplasm to periplasm)
   Formate [cytoplasm] → Formate [periplasm]
   Genes: focA [b0904] or focB [b2492]

308. glutathione export via ABC system (cytoplasm to periplasm)
   ATP [cytoplasm] + Reduced glutathione [cytoplasm] + H2O [cytoplasm] → ADP [cytoplasm] + Reduced glutathione [periplasm] + H+ [cytoplasm] + Phosphate [cytoplasm]
   Genes: cydC [b0886] and cydD [b0887]

309. Reduced glutathione via ABC system (periplasm)
   ATP [cytoplasm] + Reduced glutathione [periplasm] + H2O [cytoplasm] → ADP [cytoplasm] + Reduced glutathione [cytoplasm] + H+ [cytoplasm] + Phosphate [cytoplasm]
   Genes: gsiA [b0829] and gsiB [b0830] and gsiC [b0831] and gsiD [b0832]

310. Indole transport via proton symport, irreversible (periplasm)
   H+ [cytoplasm] + Indole [cytoplasm] → H+ [periplasm] + Indole [periplasm]
   Genes: (acrE [b3265] and acrF [b3266]) and tolC [b3035]

311. Indole transport via proton symport, reversible (periplasm)
   H+ [periplasm] + Indole [periplasm] ⇌ H+ [cytoplasm] + Indole [cytoplasm]
   Genes: mtr [b3161]

312. Lactose transport via proton aniport (periplasm)
   H+ [periplasm] + Lactose [cytoplasm] → H+ [cytoplasm] + Lactose [periplasm]
   Genes: setB [b2170] or setA [b0070] or ydeA [b1528]

313. Lactose transport via proton symport (periplasm)
   H+ [periplasm] + Lactose [periplasm] ⇌ H+ [cytoplasm] + Lactose [cytoplasm]
   Genes: lacY [b0343]

314. melibiose transport in via symport (periplasm)
   H+ [periplasm] + Melibiose [periplasm] → H+ [cytoplasm] + Melibiose [cytoplasm]
   Genes: melB [b4120]

315. melibiose transport in via antiport (periplasm)
   H+ [periplasm] + Melibiose [cytoplasm] → H+ [cytoplasm] + Melibiose [periplasm]
   Genes: ydeA [b1528]

316. spermidine transport via ABC system (periplasm), EC 3.6.3.31
   ATP [cytoplasm] + H2O [cytoplasm] + Spermidine [periplasm] → ADP [cytoplasm] + H+ [cytoplasm] + Phosphate [cytoplasm] + Spermidine [cytoplasm]
   Genes: (potA [b1126] and potB [b1125] and potC [b1124] and potD [b1123]) or (ydcS [b1440] and ydcT [b1441] and ydcU [b1442] and ydcV [b1443])

317. spermidine transport out via proton antiport (periplasm)
   H+ [periplasm] + Spermidine [cytoplasm] → H+ [cytoplasm] + Spermidine [periplasm]
   Genes: mdtI [b1599] and mdtJ [b1600]

318. L-threonine transport via ABC system (periplasm)
   ATP [cytoplasm] + H2O [cytoplasm] + L-Threonine [periplasm] → ADP [cytoplasm] + H+ [cytoplasm] + Phosphate [cytoplasm] + L-Threonine [cytoplasm]
   Genes: livF [b3454] and livG [b3455] and livH [b3457] and livJ [b3460] and livM [b3456]

319. L-threonine efflux transport via proton antiport (periplasm)
   H+ [periplasm] + L-Threonine [cytoplasm] → H+ [cytoplasm] + L-Threonine [periplasm]
   Genes: rhtA [b0813] or rhtC [b3823]

320. L-threonine reversible transport via proton symport (periplasm)
   H+ [periplasm] + L-Threonine [periplasm] ⇌ H+ [cytoplasm] + L-Threonine [cytoplasm]
   Genes: tdcC [b3116]

321. L-threonine  via sodium symport (periplasm)
   Sodium [periplasm] + L-Threonine [periplasm] → Sodium [cytoplasm] + L-Threonine [cytoplasm]
   Genes: sstT [b3089]